725.21 (emmamglass/PATHGENN): genome-scale metabolic model of Haemophilus influenzae biotype aegyptius
File 725.21.sbml in the GitHub repository emmamglass/PATHGENN.

The model has 959 reactions, 1029 metabolites and 629 genes. Metabolites by compartment: cytosol 980, extracellular 49.
The model file names no subsystems; reactions are grouped by the subsystem or pathway that their identifiers have in BiGG, VMH, KEGG or MetaCyc, so a group may be only a fragment of its pathway.

Subsystems (reactions, genes):
- Reactions with no subsystem: 80, 72
- Purine metabolism: 73, 63
- Pyrimidine metabolism: 66, 41
- Exchange and demand reactions: 50, 0
- Transport: 44, 0
- Fatty acid biosynthesis: 41, 13
- Glycolysis / Gluconeogenesis: 26, 28
- Cysteine and methionine metabolism: 24, 29
- Glycine, serine and threonine metabolism: 21, 26
- Ubiquinone and other terpenoid-quinone biosynthesis: 21, 22
- Lipopolysaccharide biosynthesis: 21, 23
- Metabolism of xenobiotics by cytochrome P450: 20, 3
- Phenylalanine, tyrosine and tryptophan biosynthesis: 18, 21
- Amino sugar and nucleotide sugar metabolism: 18, 17
- Valine, leucine and isoleucine biosynthesis: 17, 12
- Folate biosynthesis: 17, 15
- Alanine, aspartate and glutamate metabolism: 14, 16
- One carbon pool by folate: 14, 10
- Vitamin B6 metabolism: 13, 9
- Arginine and proline metabolism: 13, 15
- Pentose phosphate pathway: 13, 18
- Nicotinate and nicotinamide metabolism: 13, 14
- Porphyrin and chlorophyll metabolism: 12, 15
- Pantothenate and CoA biosynthesis: 12, 12
- Fructose and mannose metabolism: 12, 15
- Glycerophospholipid metabolism: 11, 14
- Histidine metabolism: 11, 11
- Valine, leucine and isoleucine degradation: 11, 4
- Riboflavin metabolism: 10, 10
- Terpenoid backbone biosynthesis: 10, 9
- Thiamine metabolism: 10, 10
- Lysine biosynthesis: 9, 11
- Drug metabolism - other enzymes: 9, 10
- Methane metabolism: 9, 11
- Pyruvate metabolism: 8, 12
- Selenocompound metabolism: 8, 22
- Starch and sucrose metabolism: 8, 8
- Biotin metabolism: 7, 9
- Citrate cycle (TCA cycle): 7, 13
- Phenylalanine metabolism: 7, 11
- Galactose metabolism: 7, 5
- Glyoxylate and dicarboxylate metabolism: 7, 10
- Fatty acid elongation: 7, 1
- Sulfur metabolism: 6, 8
- Glucosinolate biosynthesis: 6, 1
- Glutathione metabolism: 5, 7
- Propanoate metabolism: 5, 7
- Peptidoglycan biosynthesis: 5, 7
- Chloroalkane and chloroalkene degradation: 4, 2
- Drug metabolism - cytochrome P450: 4, 3
- Benzoate degradation: 4, 5
- Tryptophan metabolism: 4, 6
- Chlorocyclohexane and chlorobenzene degradation: 4, 1
- D-Glutamine and D-glutamate metabolism: 3, 4
- Glycerolipid metabolism: 3, 5
- Nitrotoluene degradation: 3, 1
- Aminobenzoate degradation: 3, 5
- Streptomycin biosynthesis: 3, 3
- Nitrogen metabolism: 3, 9
- Clavulanic acid biosynthesis: 3, 1
- molybdenum cofactor biosynthesis: 2, 7
- Taurine and hypotaurine metabolism: 2, 2
- Pentose and glucuronate interconversions: 2, 2
- Carbon fixation in photosynthetic organisms: 2, 3
- Inositol phosphate metabolism: 2, 1
- Sphingolipid metabolism: 2, 4
- Naphthalene degradation: 2, 1
- Fatty Acid Degradation: 2, 2
- D-Alanine metabolism: 2, 2
- Phenylpropanoid biosynthesis: 2, 3
- Cyanoamino acid metabolism: 2, 2
- beta-Alanine metabolism: 2, 2
- Toluene degradation: 2, 1
- pyoverdine I biosynthesis: 2, 0
- superpathway of cytosolic glycolysis (plants), pyruvate dehydrogenase and TCA cycle: 1, 4
- pyruvate fermentation to acetate and lactate I: 1, 4
- Lipoic acid metabolism: 1, 1
- cyanate degradation: 1, 1
- superpathway of seleno-compound metabolism: 1, 3
- Biosynthesis of ansamycins: 1, 2
- Glycosphingolipid biosynthesis - ganglio series: 1, 1
- enterobacterial common antigen biosynthesis: 1, 2
- Tyrosine metabolism: 1, 1
- Retinol metabolism: 1, 1
- Kdo transfer to lipid IVA III (Chlamydia): 1, 3
- base-degraded thiamine salvage: 1, 1
- superpathway of (Kdo)2-lipid A biosynthesis: 1, 1
- Lysine degradation: 1, 1
- C5-Branched dibasic acid metabolism: 1, 2
- Butanoate metabolism: 1, 1
- Steroid hormone biosynthesis: 1, 2
- mannosylfructose biosynthesis: 1, 1
- Limonene and pinene degradation: 1, 1
- Caprolactam degradation: 1, 1
- Xylene degradation: 1, 1
- glycerol degradation V: 1, 1
- ribose phosphorylation: 1, 1
- Styrene degradation: 1, 2
- citrate lyase activation: 1, 1
- unsaturated, even numbered fatty acid beta-oxidation: 1, 1
- Biosynthesis of unsaturated fatty acids: 1, 1
- L-lysine biosynthesis I: 1, 0
- assimilatory sulfate reduction II: 1, 0
- L-methionine biosynthesis IV (archaea): 1, 0
- iron reduction and absorption: 1, 0
- nitrite-dependent anaerobic methane oxidation: 1, 0
- hydrogen production I: 1, 0
- nitrogen fixation II (flavodoxin): 1, 0

Biomass reaction Biomass Reaction: 0.4 Protein biosynthesis + 0.15 RNA transcription + 0.05 DNA replication + 0.05 Lipid + 0.2 Cofactor Pool + 20 H2O + 20 ATP => Biomass + 20 ADP + 20 Phosphate